GintestinalisAssemblageBGS_B (maureencarey/paradigm): genome-scale metabolic model of an organism or community that the file does not name
File with_biomass_GintestinalisAssemblageBGS_B.xml in the GitHub repository maureencarey/paradigm.

The model has 1007 reactions, 970 metabolites and 247 genes. Metabolites by compartment: cytosol 791, extracellular space 178, extracellular 1.
The model file names no subsystems; reactions are grouped by the subsystem or pathway that their identifiers have in BiGG, VMH, KEGG or MetaCyc, so a group may be only a fragment of its pathway.

Subsystems (reactions, genes):
- Exchange and demand reactions: 180, 0
- Transport: 144, 27
- Reactions with no subsystem: 69, 30
- Nucleotide Salvage Pathway: 66, 27
- Glycerophospholipid metabolism: 53, 8
- Cell Envelope Biosynthesis: 53, 11
- Transport, extracellular: 42, 7
- Alternate Carbon Metabolism: 33, 31
- Cofactor and Prosthetic Group Biosynthesis: 32, 30
- Glycolysis / Gluconeogenesis: 25, 19
- tRNA charging: 20, 21
- Fatty acid synthesis: 17, 1
- Membrane Lipid Metabolism: 12, 3
- Lipids: 12, 5
- Pyruvate metabolism: 9, 9
- Arginine and proline metabolism: 9, 9
- Pentose phosphate pathway: 9, 7
- Glycerolipid metabolism: 9, 4
- Fatty acid activation: 8, 3
- Nucleotides and nucleic acids: 8, 3
- Phospholipid Biosynthesis: 7, 8
- Cysteine Metabolism: 7, 8
- Fatty Acid Metabolism: 7, 3
- Oxidative Phosphorylation: 6, 6
- Nitrogen metabolism: 6, 5
- Energy Metabolism: 6, 3
- Complex Alcohol Metabolism: 6, 2
- Purine metabolism: 6, 6
- Glycine and Serine Metabolism: 5, 6
- Valine, leucine, and isoleucine metabolism: 5, 3
- Methionine Metabolism: 5, 6
- Sterol Biosynthesis: 5, 2
- Inositol phosphate metabolism: 5, 2
- Glutamate metabolism: 4, 3
- Anaplerotic Reactions: 4, 4
- Tyrosine, Tryptophan, and Phenylalanine Metabolism: 4, 3
- NAD Metabolism: 4, 3
- Alanine and Aspartate Metabolism: 3, 5
- Methylglyoxal Metabolism: 3, 6
- Citric Acid Cycle: 3, 3
- Fructose and mannose metabolism: 3, 3
- ATP-driven transport: 3, 1
- Purine and Pyrimidine Biosynthesis: 3, 5
- Mycolic Acid Biosynthesis: 3, 1
- Sphingolipid metabolism: 3, 3
- Valine, leucine and isoleucine degradation: 3, 1
- N-Glycan biosynthesis: 3, 4
- Biomass and maintenance functions: 2, 4
- Arabinose Metabolism: 2, 1
- Riboflavin metabolism: 2, 2
- Nucleotide Metabolism: 2, 3
- Central Metabolism: 2, 3
- Starch metabolism: 2, 1
- Butanoate metabolism: 2, 2
- Nitrite metabolism: 2, 2
- Pantothenate and CoA biosynthesis: 2, 1
- Fatty Acid Degradation: 2, 3
- Fatty acid biosynthesis: 2, 2
- Nucleotides: 2, 2
- Glycine, serine and threonine metabolism: 2, 1
- Aminosugars metabolism: 2, 2
- Threonine and Lysine Metabolism: 2, 2
- TCA cycle: 2, 2
- Pyrimidine metabolism: 2, 2
- Biosynthesis of unsaturated fatty acids: 2, 3
- Lipopolysaccharide Biosynthesis / Recycling: 2, 2
- Vitamins & Cofactor Biosynthesis: 2, 0
- Glutathione metabolism: 2, 0
- Nicotinate and nicotinamide metabolism: 1, 1
- Aminosugar metabolism: 1, 1
- 1 2 Propanediol Catabolism: 1, 1
- Cofactor recycling: 1, 2
- Drug metabolism - other enzymes: 1, 1
- Cofactor and Prosthetic Group Metabolism: 1, 1
- Pentose and glucuronate interconversions: 1, 2
- Cholesterol metabolism: 1, 1
- Xylose Metabolism: 1, 1
- Glyoxylate and dicarboxylate metabolism: 1, 1
- Carbohydrates and related molecules: 1, 1
- Murein Recycling: 1, 2
- Quinone Biosynthesis: 1, 3
- Glycerolipid Synthesis: 1, 1
- Amino sugar and nucleotide sugar metabolism: 1, 1
- Methane metabolism: 1, 1
- Pyruvate metabolism;Glyoxylate metabolism: 1, 1
- Sulfur metabolism: 1, 1
- Other Amino Acid Metabolism: 1, 2
- Histidine metabolism: 1, 1
- Biotin metabolism: 1, 1
- Tryptophan metabolism: 1, 1
- Translation: 1, 1
- Lysine metabolism: 1, 1
- Thiamin Biosynthesis: 1, 1
- Arginine and proline metabolism;Urea cycle and metabolism of amino groups: 1, 1
- Cofactor biosynthesis: Riboflavin biosynthesis: 1, 1
- Alternate Carbon, Butanediol Metabolism: 1, 1
- Pyruvate Met: 1, 0
- PEP-dependent transporter: 1, 0
- ORN transport: 1, 0
- Phosphoglycerolipid metabolism: 1, 0
- Intracellular demand: 1, 0

Biomass reaction generic_biomass: 0.1364 L-Alanine + 0.1349 L-Arginine + 0.6245 L-Asparagine + 0.2994 L-Aspartate + 60.01 ATP + 0.0674 L-Cysteine + 0.1353 L-Glutamine + 0.3505 L-Glutamate + 0.1827 Glycine + 0.1063 L-Histidine + 0.3566 L-Isoleucine + 0.3405 L-Leucine + 0.5124 L-Lysine + 0.1019 L-Methionine + 0.1823 L-Phenylalanine + 0.1085 L-Proline + 0.3055 L-Serine + 0.2045 L-Threonine + 0.02095 L-Tryptophan + 0.1379 L-Tyrosine + 0.203 L-Valine => 59.81 ADP + biomass + 59.81 H+ + 59.806 Phosphate

Biomass reaction protein aggregate reaction for biomass: 0.1364 L-Alanyl-tRNA(Ala) + 0.1349 L-Arginyl-tRNA(Arg) + 0.6245 L-Asparaginyl-tRNA(Asn) + 0.2994 L-Aspartyl-tRNA(Asp) + 0.0674 L-Cysteinyl-tRNA(Cys) + 0.1 N Formylmethionyl tRNA + 0.1353 L-Glutaminyl-tRNA(Gln) + 0.3505 L-Glutamyl-tRNA(Glu) + 0.1827 Glycyl-tRNA(Gly) + 0.1063 L-Histidyl-tRNA(His) + 0.3566 L-Isoleucyl-tRNA(Ile) + 0.3405 L-Leucyl-tRNA(Leu) + 0.5124 L-Lysine-tRNA (Lys) + 0.1019 L-Methionyl-tRNA (Met) + 0.1823 L-Phenylalanyl-tRNA(Phe) + 0.1085 L-Prolyl-tRNA(Pro) + 0.3055 L-Seryl-tRNA(Ser) + 0.2045 L-Threonyl-tRNA(Thr) + 0.02095 L-Tryptophanyl-tRNA(Trp) + 0.1379 L-Tyrosyl-tRNA(Tyr) + 0.203 L-Valyl-tRNA(Val) => protein